A KEGG organism pathway
Organism: Streptomyces sp. Sge12 (Prokaryotes > Bacteria > Actinomycetota > Streptomyces)
Genes are placed on KEGG's reference pathway by orthology. The organism may not use every step.
Only part of this genome's gene assignments is listed here.

[Reactions]
- Propanoyl-CoA <=> Propenoyl-CoA. Electron-transferring flavoprotein + Propanoyl-CoA <=> Reduced electron-transferring flavoprotein + Propenoyl-CoA (R04432, EC 1.3.8.1). Catalysed by butyryl-CoA dehydrogenase: B6R96_07760.
- 3-Oxopropanoate => Acetyl-CoA. 3-Oxopropanoate + CoA + NAD+ <=> Acetyl-CoA + CO2 + NADH + H+ (R00705, EC 1.2.1.18, 1.2.1.27). Catalysed by malonate-semialdehyde dehydrogenase (acetylating) / methylmalonate-semialdehyde dehydrogenase: B6R96_03690.
- 3-Oxopropanoate => Acetyl-CoA. 3-Oxopropanoate + CoA + NADP+ <=> Acetyl-CoA + CO2 + NADPH + H+ (R00706, EC 1.2.1.18). Catalysed by malonate-semialdehyde dehydrogenase (acetylating) / methylmalonate-semialdehyde dehydrogenase: B6R96_03690.
- beta-Alanine <=> 3-Oxopropanoate. beta-Alanine + 2-Oxoglutarate <=> 3-Oxopropanoate + L-Glutamate (R00908, EC 2.6.1.19). Catalysed by 4-aminobutyrate aminotransferase / (S)-3-amino-2-methylpropionate transaminase / 5-aminovalerate transaminase: B6R96_10160.
- 5,6-Dihydrouracil <=> 3-Ureidopropionate. 5,6-Dihydrouracil + H2O <=> 3-Ureidopropionate (R02269, EC 3.5.2.2). Catalysed by dihydropyrimidinase: B6R96_07270.
- 3-Aminopropanal => beta-Alanine. 3-Aminopropanal + NAD+ + H2O <=> beta-Alanine + NADH + H+ (R00904, EC 1.2.1.3). Catalysed by aldehyde dehydrogenase (NAD+): B6R96_14005, B6R96_16500, B6R96_31220.
- 4-Aminobutyraldehyde => 4-Aminobutanoate. 4-Aminobutyraldehyde + NAD+ + H2O <=> 4-Aminobutanoate + NADH + H+ (R02549, EC 1.2.1.3). Catalysed by aldehyde dehydrogenase (NAD+): B6R96_14005, B6R96_16500, B6R96_31220.

This pathway is beta-Alanine metabolism - Streptomyces sp. Sge12.
KEGG pathway stsg00410
Class: Metabolism > Metabolism of other amino acids
